Nucleotide Salvage Pathway in GEM for L.reuteri by templateiNF517
Subsystem of Lreu_from_iNF517 (Lactobacillus_reuteri_MM41A_GEM), a genome-scale metabolic model of GEM for L.reuteri by templateiNF517. It holds 41 reactions and 20 genes.
The model file names no subsystems; reactions are grouped by the subsystem or pathway that their identifiers have in BiGG, VMH, KEGG or MetaCyc, so a group may be only a fragment of its pathway.

- Adenosine + H2O + H+ -> Inosine + Ammonium in the cytosol. Adenosine deaminase (EC 3.5.4.4), encoded by MBLCLPDI_00354.
- Inosine + Phosphate <-> Hypoxanthine + Alpha-D-Ribose 1-phosphate in the cytosol. Purine-nucleoside phosphorylase (Inosine) (EC 2.4.2.1, 2.4.2.15), encoded by MBLCLPDI_00120.
- Hypoxanthine + 5-Phospho-alpha-D-ribose 1-diphosphate -> IMP + Diphosphate in the cytosol. Hypoxanthine phosphoribosyltransferase (Hypoxanthine) (EC 2.4.2.8), encoded by MBLCLPDI_00285.
- Deoxyinosine + Phosphate <-> 2-Deoxy-D-ribose 1-phosphate + Hypoxanthine in the cytosol. Purine-nucleoside phosphorylase (Deoxyinosine) (EC 2.4.2.1, 2.4.2.4), encoded by MBLCLPDI_00120.
- Deoxyadenosine + Phosphate <-> 2-Deoxy-D-ribose 1-phosphate + Adenine in the cytosol. Purine-nucleoside phosphorylase (Deoxyadenosine) (EC 2.4.2.1), encoded by MBLCLPDI_00120.
- Deoxyguanosine + Phosphate <-> 2-Deoxy-D-ribose 1-phosphate + Guanine in the cytosol. Purine-nucleoside phosphorylase (Deoxyguanosine) (EC 2.4.2.1, 2.4.2.4), encoded by MBLCLPDI_00120.
- Phosphate + Thymidine <-> 2-Deoxy-D-ribose 1-phosphate + Thymine in the cytosol. Thymidine phosphorylase (EC 2.4.2.2, 2.4.2.4), encoded by MBLCLPDI_00119.
- Guanine + 5-Phospho-alpha-D-ribose 1-diphosphate -> GMP + Diphosphate in the cytosol. Guanine phosphoribosyltransferase (EC 2.4.2.22, 2.4.2.7, 2.4.2.8), encoded by MBLCLPDI_00285.
- ATP + GMP <-> ADP + GDP in the cytosol. Guanylate kinase (GMP:ATP) (EC 2.7.4.8), encoded by MBLCLPDI_01308.
- Guanosine + Phosphate <-> Guanine + Alpha-D-Ribose 1-phosphate in the cytosol. Purine-nucleoside phosphorylase (Guanosine) (EC 2.4.2.1, 2.4.2.15), encoded by MBLCLPDI_00120.
- Adenosine + Phosphate <-> Adenine + Alpha-D-Ribose 1-phosphate in the cytosol. Purine-nucleoside phosphorylase (Adenosine) (EC 2.4.2.1), encoded by MBLCLPDI_00120.
- Phosphate + Xanthosine <-> Alpha-D-Ribose 1-phosphate + Xanthine in the cytosol. Purine-nucleoside phosphorylase (Xanthosine) (EC 2.4.2.-, 2.4.2.1), encoded by MBLCLPDI_00120.
- 5-Phospho-alpha-D-ribose 1-diphosphate + Xanthine -> Diphosphate + Xanthosine 5'-phosphate in the cytosol. Xanthine phosphoribosyltransferase (EC 2.4.2.22, 2.4.2.8), encoded by MBLCLPDI_01599.
- AMP + ATP <-> 2 ADP in the cytosol. Adenylate kinase (EC 2.7.4.3), encoded by MBLCLPDI_01614.
- ADPribose + H2O -> AMP + 2 H+ + Alpha-D-Ribose 5-phosphate in the cytosol. ADPribose diphosphatase (EC 3.6.1.13), encoded by MBLCLPDI_00682.
- Cytosine + H2O + H+ -> Ammonium + Uracil in the cytosol. Cytosine deaminase (EC 3.5.4.1), encoded by MBLCLPDI_00354.
- 5-Phospho-alpha-D-ribose 1-diphosphate + Uracil -> Diphosphate + UMP in the cytosol. Uracil phosphoribosyltransferase (EC 2.4.2.9), encoded by MBLCLPDI_00505.
- ATP + UMP -> ADP + UDP in the cytosol. UMP kinase (EC 2.7.4.14, 2.7.4.22, 2.7.4.4), encoded by MBLCLPDI_00771.
- ATP + Cytidine -> ADP + CMP + H+ in the cytosol. ATP:cytidine 5'-phosphotransferase (EC 2.7.1.213, 2.7.1.48), encoded by MBLCLPDI_01350.
- Cytidine + GTP -> CMP + GDP + H+ in the cytosol. Cytidine kinase (GTP) (EC 2.7.1.213, 2.7.1.48), encoded by MBLCLPDI_01350.
- ATP + CMP <-> ADP + CDP in the cytosol. Cytidylate kinase (CMP) (EC 2.7.4.14, 2.7.4.25), encoded by MBLCLPDI_00850.
- ATP + CDP <-> ADP + CTP in the cytosol. Nucleoside-diphosphate kinase (ATP:CDP) (EC 2.7.4.6), encoded by MBLCLPDI_00839.
- CTP + Reduced thioredoxin -> DCTP + H2O + Oxidized thioredoxin in the cytosol. Ribonucleoside triphosphate reductase  CTP (EC 1.17.4.2), encoded by MBLCLPDI_01454.
- CDP + Reduced thioredoxin -> DCDP + H2O + Oxidized thioredoxin in the cytosol. Ribonucleoside-diphosphate reductase (CDP) (EC 1.17.4.1), encoded by MBLCLPDI_00352 and MBLCLPDI_00351.
- ATP + DCMP <-> ADP + DCDP in the cytosol. Cytidylate kinase (dCMP) (EC 2.7.4.13, 2.7.4.14, 2.7.4.25), encoded by MBLCLPDI_00850.
- ATP + DAMP <-> ADP + DADP in the cytosol. Deoxyadenylate kinase (EC 2.7.4.11, 2.7.4.13, 2.7.4.3), encoded by MBLCLPDI_01614.
- ATP + Deoxyuridine -> ADP + DUMP + H+ in the cytosol. Deoxyuridine kinase (ATP:Deoxyuridine) (EC 2.7.1.145, 2.7.1.21), encoded by MBLCLPDI_00500.
- ATP + DUMP -> ADP + DUDP in the cytosol. Uridylate kinase (dUMP) (EC 2.7.4.13, 2.7.4.4, 2.7.4.9), encoded by MBLCLPDI_00771.
- ATP + GDP <-> ADP + GTP in the cytosol. Nucleoside-diphosphate kinase (ATP:GDP) (EC 2.7.4.6), encoded by MBLCLPDI_00839.
- ATP + H+ + Nicotinate D-ribonucleotide -> Deamino-NAD+ + Diphosphate in the cytosol. Nicotinate-nucleotide adenylyltransferase (EC 2.7.7.1, 2.7.7.18), encoded by MBLCLPDI_01370.
- ADP + Reduced thioredoxin -> DADP + H2O + Oxidized thioredoxin in the cytosol. Ribonucleoside-diphosphate reductase (ADP) (EC 1.17.4.1), encoded by MBLCLPDI_00352 and MBLCLPDI_00351.
- GDP + Reduced thioredoxin -> DGDP + H2O + Oxidized thioredoxin in the cytosol. Ribonucleoside-diphosphate reductase (GDP) (EC 1.17.4.1), encoded by MBLCLPDI_00352 and MBLCLPDI_00351.
- Reduced thioredoxin + UDP -> DUDP + H2O + Oxidized thioredoxin in the cytosol. Ribonucleoside-diphosphate reductase (UDP) (EC 1.17.4.1), encoded by MBLCLPDI_00352 and MBLCLPDI_00351.
- ATP + Reduced thioredoxin -> DATP + H2O + Oxidized thioredoxin in the cytosol. Ribonucleoside triphosphate reductase  ATP (EC 1.17.4.2), encoded by MBLCLPDI_01454.
- GTP + Reduced thioredoxin -> DGTP + H2O + Oxidized thioredoxin in the cytosol. Ribonucleoside triphosphate reductase  GTP (EC 1.17.4.2), encoded by MBLCLPDI_01454.
- Reduced thioredoxin + UTP -> DUTP + H2O + Oxidized thioredoxin in the cytosol. Ribonucleoside triphosphate reductase  UTP (EC 1.17.4.2), encoded by MBLCLPDI_01454.
- DUTP + H2O -> DUMP + H+ + Diphosphate in the cytosol. DUTP diphosphatase (EC 3.6.1.-, 3.6.1.23, 3.6.1.9), encoded by MBLCLPDI_00327.
- ATP + Thymidine -> ADP + DTMP + H+ in the cytosol. Thymidine kinase (ATP:thymidine) (EC 2.7.1.145, 2.7.1.21), encoded by MBLCLPDI_00500.
- ATP + DTMP <-> ADP + DTDP in the cytosol. DTMP kinase (EC 2.7.4.12, 2.7.4.13, 2.7.4.9), encoded by MBLCLPDI_00359.
- ATP + Uridine -> ADP + H+ + UMP in the cytosol. Uridine kinase  ATPUridine (EC 2.7.1.213, 2.7.1.48), encoded by MBLCLPDI_01350.
- GTP + Uridine -> GDP + H+ + UMP in the cytosol. Uridine kinase (GTP:Uridine) (EC 2.7.1.48), encoded by MBLCLPDI_01350.